One subsystem of 762948.4 (emmamglass/Bacterial_Pathogens_GENRE_Database), a genome-scale metabolic model of Rothia dentocariosa ATCC 17931: 12 reactions and 6 genes.
The model file names no subsystems; reactions are grouped by the subsystem or pathway that their identifiers have in BiGG, VMH, KEGG or MetaCyc, so a group may be only a fragment of its pathway.
Identifiers like rdn:HMPREF0733_11439 are KEGG genes, often of other species, which seem to stand in for this genome's matching genes.

reaction | equation | compartment | EC | gene rule | PMID
Imidazole acetaldehyde:NAD+ oxidoreductase | Imidazole acetaldehyde + H2O + NAD <-> 4-Imidazoleacetate + NADH + 2 H+ | cytosol | 1.2.1.3 | rdn:HMPREF0733_11439 | -
Phosphoribosyladenosine Triphosphate:Pyrophosphate Phosphoribosyltransferase | ATP + PRPP -> PPi + H+ + Phosphoribosyl-ATP | cytosol | 2.4.2.17 | - | -
Phosphoribosyl-ATP pyrophosphohydrolase | Phosphoribosyl-ATP + H2O -> Phosphoribosyl-AMP + PPi + 2 H+ | cytosol | 3.6.1.31 | - | -
1-(5-phospho-D-ribosyl)-AMP 1,6-hydrolase | H2O + Phosphoribosyl-AMP <-> phosphoribosylformiminoaicar-phosphate | cytosol | 3.5.4.19 | - | -
1-(5-Phosphoribosyl)-5-[(5-Phosphoribosylamino)Methylideneamino]Imidazole-4-Carboxamide Ketol-Isomerase | phosphoribosylformiminoaicar-phosphate <-> phosphoribulosylformimino-AICAR-phosphate | cytosol | 5.3.1.16 | mta:Moth_2032 | -
GLUTAMIDOTRANS-RXN | phosphoribulosylformimino-AICAR-phosphate + L-Glutamine -> D-erythro-imidazol-glycerol-phosphate + AICAR + L-Glutamate + H+ | cytosol | 2.4.2.-, 4.1.3.-, 4.3.2.10 | rdn:HMPREF0733_11592 | -
5-Amino-2-oxopentanoate:2-oxoglutarate aminotransferase | imidazole acetol-phosphate + L-Glutamate <-> 2-Oxoglutarate + L-histidinol-phosphate | cytosol | 2.6.1.9 | rdn:HMPREF0733_10626 | -
HISTIDPHOS-RXN | L-histidinol-phosphate + H2O -> L-Histidinol + Phosphate | cytosol | 3.1.3.15 | rdn:HMPREF0733_10033 | -
Histidinol dehydrogenase | NAD + L-Histidinol <-> NADH + H+ + L-Histidinal | cytosol | 1.1.1.23 | bcv:Bcav_2396 | -
Histidinal dehydrogenase | L-Histidinal + H2O + NAD <-> L-Histidine + NADH + 2 H+ | cytosol | 1.1.1.23 | bcv:Bcav_2396 | -
L-Histidine Carboxy-Lyase (Histamine-Forming) | H+ + L-Histidine -> Histamine + CO2 | cytosol | 4.1.1.22, 4.1.1.28 | - | -
D-erythro-1-(Imidazol-4-yl)glycerol 3-phosphate hydro-lyase | D-erythro-imidazol-glycerol-phosphate -> H2O + imidazole acetol-phosphate | cytosol | 4.2.1.19 | - | -

Genes: rdn:HMPREF0733_11592, rdn:HMPREF0733_10033, bcv:Bcav_2396, rdn:HMPREF0733_10626, rdn:HMPREF0733_11439, mta:Moth_2032

Subsystem: Histidine metabolism